Cardiolipin Biosynthesis CL(i-14:0/i-15:0/a-15:0/i-21:0)[rac] (PW538569)

Organism: Mus musculus
Category: Metabolic
Propagated by homology from PW449881

Summary
Cardiolipin (CL) is an important component of the inner mitochondrial membrane where it constitutes about 20% of the total lipid composition. It is essential for the optimal function of numerous enzymes that are involved in mitochondrial energy metabolism (Wikipedia). Cardiolipin biosynthesis occurs mainly in the mitochondria, but there also exists an alternative synthesis route for CDP-diacylglycerol that takes place in the endoplasmic reticulum. This second route may supplement this pathway. All membrane-localized enzymes are coloured dark green in the image. First, dihydroxyacetone phosphate (or glycerone phosphate) from glycolysis is used by the cytosolic enzyme glycerol-3-phosphate dehydrogenase [NAD(+)] to synthesize sn-glycerol 3-phosphate. Second, the mitochondrial outer membrane enzyme glycerol-3-phosphate acyltransferase esterifies an acyl-group to the sn-1 position of sn-glycerol 3-phosphate to form 1-acyl-sn-glycerol 3-phosphate (lysophosphatidic acid or LPA). Third, the enzyme 1-acyl-sn-glycerol-3-phosphate acyltransferase converts LPA into phosphatidic acid (PA or 1,2-diacyl-sn-glycerol 3-phosphate) by esterifying an acyl-group to the sn-2 position of the glycerol backbone. PA is then transferred to the inner mitochondrial membrane to continue cardiolipin synthesis. Fourth, magnesium-dependent phosphatidate cytidylyltransferase catalyzes the conversion of PA into CDP-diacylglycerol. Fifth, CDP-diacylglycerol--glycerol-3-phosphate 3-phosphatidyltransferase synthesizes phosphatidylglycerophosphate (PGP). Sixth, phosphatidylglycerophosphatase and protein-tyrosine phosphatase dephosphorylates PGP to form phosphatidylglycerol (PG). Last, cardiolipin synthase catalyzes the synthesis of cardiolipin by transferring a phosphatidyl group from a second CDP-diacylglycerol to PG. It requires a divalent metal cation cofactor.

Reactions among these elements
1. Dihydroxyacetone phosphate + NADH => Glycerol 3-phosphate + NAD; enzyme: Glycerol-3-phosphate dehydrogenase [NAD(+)], cytoplasmic (Gpd1)
2. Isotetradecanoyl-CoA + Glycerol 3-phosphate => Coenzyme A + LysoPA(i-14:0/0:0); enzyme: Glycerol-3-phosphate acyltransferase
3. LysoPA(i-14:0/0:0) + Isopentadecanoyl-CoA => PA(i-14:0/i-15:0) + Coenzyme A; enzyme: 1-Acyl-sn-glycerol-3-phosphate acyltransferase epsilon
4. Cytidine triphosphate + PA(i-14:0/i-15:0) => Pyrophosphate + CDP-DG(i-14:0/i-15:0); enzyme: Phosphatidate cytidylyltransferase 2
5. CDP-DG(i-14:0/i-15:0) + Glycerol 3-phosphate => PGP(i-14:0/i-15:0) + Cytidine monophosphate; enzyme: CDP-diacylglycerol--glycerol-3-phosphate 3-phosphatidyltransferase, mitochondrial

Proteins
Glycerol-3-phosphate dehydrogenase [NAD(+)], cytoplasmic (Gpd1, P13707); Glycerol-3-phosphate dehydrogenase [NAD(+)], cytoplasmic (Gpd1, Q5DTS5); 1-Acyl-sn-glycerol-3-phosphate acyltransferase epsilon (Agpat5, Q9D1E8); 1-acyl-sn-glycerol-3-phosphate acyltransferase epsilon (Agpat5, Q8CGN6); Phosphatidate cytidylyltransferase 2 (Cds2, Q99L43); Phosphatidate cytidylyltransferase 2 (Cds2, Q6NSU1); CDP-diacylglycerol--glycerol-3-phosphate 3-phosphatidyltransferase, mitochondrial (Pgs1, Q8BHF7); CDP-diacylglycerol--glycerol-3-phosphate 3-phosphatidyltransferase, mitochondrial (Pgs1, Q8R4R7); Phosphatidylglycerophosphatase and protein-tyrosine phosphatase 1 (Ptpmt1, Q66GT5); Phosphatidylglycerophosphatase and protein-tyrosine phosphatase 1 (Ptpmt1, Q9D622); Glycerol-3-phosphate acyltransferase; Cardiolipin synthase

Genes in the diagram
Gpam, Crls1

Metabolites
CDP-DG(a-15:0/i-21:0); CDP-DG(i-14:0/i-15:0); Coenzyme A; Cytidine monophosphate; Cytidine triphosphate; Dihydroxyacetone phosphate; Glycerol 3-phosphate; Hydrogen Ion; Isopentadecanoyl-CoA; Isotetradecanoyl-CoA; LysoPA(i-14:0/0:0); NAD; NADH; PA(i-14:0/i-15:0); PG(16:0/16:0); PGP(i-14:0/i-15:0); Phosphate; Pyrophosphate; Water